Novobiocin biosynthesis - Desulfovibrio sp. 86
KEGG pathway delf00401
Organism: Desulfovibrio sp. 86 (Prokaryotes > Bacteria > Thermodesulfobacteriota > Desulfovibrio)
Genes are placed on KEGG's reference pathway by orthology. The organism may not use every step.
Only part of this genome's gene assignments is listed here.
Class: Metabolism > Biosynthesis of other secondary metabolites

[Reactions]
L-Tyrosine <=> 3-(4-Hydroxyphenyl)pyruvate. L-Tyrosine + 2-Oxoglutarate <=> 3-(4-Hydroxyphenyl)pyruvate + L-Glutamate (R00734, EC 2.6.1.1, 2.6.1.9). Catalysed by aspartate aminotransferase: aspC (DESU86_1404); histidinol-phosphate aminotransferase: hisC (DESU86_2500).
